Path2Models BMID000000141044: Fatty acid elongation
Organism: Acetobacter pasteurianus (strain NBRC 3283 / LMG 1513 / CCTM 1153)
1 reaction and 2 genes.
The model assigns no subsystems; reactions are grouped by the KEGG pathway of their KEGG reaction, so a group may be only a fragment of its pathway. Arrows are two-way because the pipeline did not curate directions.

1. Palmitoyl-CoA hydrolase (MNXR1988_i), EC 3.1.2.2, 3.1.2.22
   H2O + palmitoyl-CoA <-> H(+) + palmitate + CoA  (intracellular)
   Genes: APA01_05590 or MetaCyc_GI0T_558_MONOMER